GCF_964063445.1_Pediococcus_parvulus_IOEB-8801_protein_gapfilled_noO2_appliedMedium (Shinzen31/models_gapfilled): Purine metabolism
Organism: an organism or community that the file does not name
47 reactions and 35 genes.
The model file names no subsystems; reactions are grouped by the subsystem or pathway that their identifiers have in BiGG, VMH, KEGG or MetaCyc, so a group may be only a fragment of its pathway.

- ADP + trdrd => dADP + H2O + trdox in the cytosol. 2'-Deoxyadenosine 5'-diphosphate:oxidized-thioredoxin 2'-oxidoreductase (EC 1.17.4.1), encoded by WP_229923045.1 and WP_367371119.1 and WP_260267869.1.
- dATP + Pyruvate <=> Phosphoenolpyruvate + H+ + dADP in the cytosol. dATP:pyruvate 2-O-phosphotransferase (EC 2.7.1.40), encoded by WP_367370978.1.
- dGTP + Pyruvate <=> Phosphoenolpyruvate + H+ + dGDP in the cytosol. dGTP:pyruvate 2-O-phosphotransferase (EC 2.7.1.40), encoded by WP_367370978.1.
- dGMP + ATP + H+ <=> dGDP + ADP in the cytosol. ATP:(d)GMP phosphotransferase (EC 2.7.4.12, 2.7.4.8), encoded by WP_367371000.1.
- ATP + H+ + dAMP <=> ADP + dADP in the cytosol. ATP:dAMP phosphotransferase (EC 2.7.4.11, 2.7.4.3), encoded by WP_367365921.1.
- Pyruvate + GTP => GDP + Phosphoenolpyruvate + H+ in the cytosol. GTP:pyruvate 2-O-phosphotransferase (EC 2.7.1.40), encoded by WP_367370978.1.
- dITP + H2O => dIMP + PPi + 2 H+ in the cytosol. 2'-Deoxyinosine-5'-triphosphate pyrophosphohydrolase (EC 3.6.1.-, 3.6.1.19), encoded by WP_068808020.1.
- ATP + AMP + H+ <=> 2 ADP in the cytosol. ATP:AMP phosphotransferase (EC 2.7.4.3), encoded by WP_367365921.1.
- H2O + GTP => Phosphate + GDP + H+ in the cytosol. GTP phosphohydrolase (vesicle-releasing) (EC 3.6.1.15, 3.6.1.5, 3.6.5.1), encoded by WP_367371059.1 or WP_057783521.1.
- XTP + H2O => PPi + 2 H+ + XMP in the cytosol. XTP pyrophosphohydrolase (EC 3.6.1.-, 3.6.1.19, 3.6.1.66), encoded by WP_068808020.1.
- H2O + NAD + IMP <=> XMP + NADH + H+ in the cytosol. IMP:NAD+ oxidoreductase (EC 1.1.1.205), encoded by WP_068804780.1.
- H2O + XMP => Xanthosine + Phosphate in the cytosol. Xanthosine 5'-phosphate phosphohydrolase (EC 3.1.3.5), encoded by WP_057784555.1.
- H2O + Xanthosine <=> D-Ribose + XAN in the cytosol. Xanthosine ribohydrolase (EC 3.2.2.1, 3.2.2.8), encoded by WP_367371104.1 or WP_057784902.1.
- H2O + Guanosine <=> Guanine + D-Ribose in the cytosol. Guanosine ribohydrolase (EC 3.2.2.1, 3.2.2.8), encoded by WP_367371104.1 or WP_057784902.1.
- H2O + Adenosine <=> D-Ribose + Adenine in the cytosol. Adenosine ribohydrolase (EC 3.2.2.1, 3.2.2.7, 3.2.2.8), encoded by WP_057784902.1.
- H2O + Inosine <=> D-Ribose + HYXN in the cytosol. Inosine ribohydrolase (EC 3.2.2.1, 3.2.2.2, 3.2.2.8), encoded by WP_367371104.1 or WP_057784902.1.
- HYXN + PRPP => PPi + H+ + IMP in the cytosol. IMP:diphosphate phospho-D-ribosyltransferase (EC 2.4.2.8), encoded by WP_057783549.1.
- IMP + H2O => Inosine + Phosphate in the cytosol. Inosine 5'-monophosphate phosphohydrolase (EC 3.1.3.5, 3.1.3.99), encoded by WP_057784555.1.
- GTP + L-Aspartate + IMP => GDP + Adenylosuccinate + Phosphate + 2 H+ in the cytosol. IMP:L-aspartate ligase (GDP-forming) (EC 6.3.4.4), encoded by WP_057782895.1.
- Adenylosuccinate <=> Fumarate + AMP in the cytosol. N6-(1,2-dicarboxyethyl)AMP AMP-lyase (fumarate-forming) (EC 4.3.2.2), encoded by WP_057782897.1 or WP_057782897.1.
- SAICAR <=> H+ + Fumarate + AICAR in the cytosol. 1-(5'-Phosphoribosyl)-5-amino-4-(N-succinocarboxamide)-imidazole AMP-lyase (EC 4.3.2.2), encoded by WP_057782897.1.
- AICAR + PPi + H+ <=> 5-Amino-4-imidazolecarboxyamide + PRPP in the cytosol. 1-(5'-Phosphoribosyl)-5-amino-4-imidazolecarboxamide:pyrophosphate phosphoribosyltransferase (EC 2.4.2.7), encoded by WP_068805549.1.
- Adenine + PRPP => PPi + AMP + H+ in the cytosol. AMP:diphosphate phospho-D-ribosyltransferase (EC 2.4.2.7, 2.4.2.8), encoded by WP_068805549.1.
- XAN + PRPP => PPi + H+ + XMP in the cytosol. XMP:pyrophosphate phosphoribosyltransferase (EC 2.4.2.22, 2.4.2.8), encoded by WP_057782528.1.
- H2O + ATP + L-Glutamine + XMP => PPi + AMP + L-Glutamate + 3 H+ + GMP in the cytosol. Xanthosine-5'-phosphate:L-glutamine amido-ligase (AMP-forming) (EC 6.3.5.2), encoded by WP_068806791.1 or WP_068806791.1.
- GMP + H2O => Guanosine + Phosphate in the cytosol. Guanosine 5'-monophosphate phosphohydrolase (EC 3.1.3.5), encoded by WP_057784555.1.
- ATP + H+ + GMP <=> ADP + GDP in the cytosol. ATP:GMP phosphotransferase (EC 2.7.4.8), encoded by WP_057783232.1 or WP_367371000.1.
- NADPH + 2 H+ + GMP => NADP + NH3 + IMP in the cytosol. inosine-5'-phosphate:NADP+ oxidoreductase (aminating) (EC 1.6.6.8, 1.7.1.7), encoded by WP_068806180.1.
- PRPP + Guanine => PPi + H+ + GMP in the cytosol. GMP:diphosphate 5-phospho-alpha-D-ribosyltransferase (EC 2.4.2.22, 2.4.2.7, 2.4.2.8), encoded by WP_057783549.1.
- Sulfate + ATP => PPi + APS in the cytosol. ATP:sulfate adenylyltransferase (EC 2.7.7.4), encoded by WP_367371160.1.
- APS + ATP => 3-phosphoadenylylsulfate + ADP + H+ in the cytosol. ATP:adenylylsulfate 3'-phosphotransferase (EC 2.7.1.25), encoded by WP_367371159.1.
- H2O + ITP => PPi + 2 H+ + IMP in the cytosol. Inosine 5'-triphosphate pyrophosphohydrolase (EC 3.6.1.-, 3.6.1.19, 3.6.1.8), encoded by WP_068808020.1.
- 2',3'-Cyclic GMP + H2O => Gp + H+ in the cytosol. 2',3'-Cyclic GMP 3'-nucleotidohydrolase (EC 3.1.4.16), encoded by WP_367371166.1 or WP_367371049.1.
- PPi => GTP in the cytosol. GTP:RNA guanylyltransferase (DNA-directed) (EC 2.7.7.48, 2.7.7.6), no gene assigned.
- GDP + trdrd => H2O + dGDP + trdox in the cytosol. 2'-Deoxyguanosine 5'-diphosphate:oxidized-thioredoxin 2'-oxidoreductase (EC 1.17.4.1), encoded by (WP_229923045.1 and WP_367371119.1 and WP_260267869.1) or WP_057783702.1 or WP_057783194.1.
- ADPribose + H2O => AMP + 2 H+ + ribose-5-phosphate in the cytosol. ADPribose ribophosphohydrolase (EC 3.6.1.-, 3.6.1.13, 3.6.1.21), encoded by WP_057783914.1 or WP_057785055.1.
- 5-Hydroxy-2-oxo-4-ureido-2,5-dihydro-1H-imidazole-5-carboxylate => CO2 + (R)-Allantoin in the cytosol. rxn04457, no gene assigned.
- ATP + trdrd => H2O + dATP + trdox in the cytosol. 2'-Deoxyadenosine 5'-triphosphate:oxydized-thioredoxin 2'-oxidoreductase (EC 1.17.4.2), encoded by WP_068807797.1.
- ATP + GTP => Guanosine 5'-triphosphate,3'-diphosphate + AMP + 2 H+ in the cytosol. ATP:GTP 3'-diphosphotransferase (EC 2.7.6.5), encoded by WP_367370923.1.
- 2',3'-Cyclic AMP + H2O => 3'-AMP + H+ in the cytosol. 2',3'-Cyclic AMP 3'-nucleotidohydrolase (EC 3.1.4.16), encoded by WP_367371166.1 or WP_367371049.1.
- H2O + H+ + Adenosine => NH3 + Inosine in the cytosol. Adenosine aminohydrolase (EC 3.5.4.4), encoded by WP_068807935.1.
- GTP + trdrd => H2O + dGTP + trdox in the cytosol. 2'-Deoxyguanosine 5'-triphosphate:oxydized-thioredoxin 2'-oxidoreductase (EC 1.17.4.2), encoded by WP_068807797.1.
- Deoxyadenosine + ATP => dAMP + ADP + H+ in the cytosol. ATP:deoxyadenosine 5'-phosphotransferase (EC 2.7.1.76), encoded by (WP_057782438.1 or WP_367371017.1) and (WP_057782438.1 or WP_367371017.1).
- H2O + dAMP => Phosphate + Deoxyadenosine in the cytosol. 2'-Deoxyadenosine 5'-monophosphate phosphohydrolase (EC 3.1.3.5), encoded by WP_057784555.1.
- H2O + H+ + Deoxyadenosine => Deoxyinosine + NH3 in the cytosol. Deoxyadenosine aminohydrolase (EC 3.5.4.4), encoded by WP_068807935.1.
- Deoxyguanosine + ATP => ADP + H+ + dGMP in the cytosol. ATP:deoxyguanosine 5'-phosphotransferase (EC 2.7.1.113), encoded by (WP_057782438.1 or WP_367371017.1) and (WP_057782438.1 or WP_367371017.1).
- H2O + dGMP => Phosphate + Deoxyguanosine in the cytosol. 2'-Deoxyguanosine 5'-monophosphate phosphohydrolase (EC 3.1.3.5), encoded by WP_367370865.1 or WP_057784555.1.

Genes: WP_057784555.1, WP_229923045.1, WP_367371119.1, WP_260267869.1, WP_367371000.1, WP_057782438.1, WP_367371017.1, WP_057782895.1, WP_367370978.1, WP_367371159.1, WP_068808020.1, WP_068804780.1, WP_367365921.1, WP_367371104.1, WP_057784902.1, WP_068805549.1, WP_367371059.1, WP_057783521.1, WP_057783549.1, WP_057782528.1, WP_068807935.1, WP_057783232.1, WP_057782897.1, WP_367371160.1, WP_068806791.1, WP_367371166.1, WP_367371049.1, WP_057783702.1, WP_057783194.1, WP_057783914.1, WP_057785055.1, WP_068806180.1, WP_068807797.1, WP_367370923.1, WP_367370865.1